Porphyrin metabolism - Helicobacter pylori SJM180
KEGG pathway hpm00860
Organism: Helicobacter pylori SJM180 (Prokaryotes > Bacteria > Campylobacterota > Helicobacter)
Genes are placed on KEGG's reference pathway by orthology. The organism may not use every step.
Class: Metabolism > Metabolism of cofactors and vitamins

Heme biosynthesis, plants and bacteria, glutamate => heme (module M00121, complete in this genome)
Step 1: L-Glutamate => L-Glutamyl-tRNA(Glu). tRNA(Glu) + L-Glutamate + ATP <=> L-Glutamyl-tRNA(Glu) + Diphosphate + AMP (R05578, EC 6.1.1.17). Catalysed by glutamyl-tRNA synthetase: HPSJM_03275, gltX (HPSJM_02385).
Step 2: L-Glutamyl-tRNA(Glu) => (S)-4-Amino-5-oxopentanoate. L-Glutamyl-tRNA(Glu) + NADPH + H+ <=> (S)-4-Amino-5-oxopentanoate + tRNA(Glu) + NADP+ (R04109, EC 1.2.1.70). Catalysed by glutamyl-tRNA reductase: hemA (HPSJM_01320).
Step 3: (S)-4-Amino-5-oxopentanoate => 5-Aminolevulinate. 5-Aminolevulinate <=> (S)-4-Amino-5-oxopentanoate (R02272, EC 5.4.3.8). Catalysed by glutamate-1-semialdehyde 2,1-aminomutase: HPSJM_01650.
Step 4: 5-Aminolevulinate => Porphobilinogen. 2 5-Aminolevulinate <=> Porphobilinogen + 2 H2O (R00036, EC 4.2.1.24). Catalysed by porphobilinogen synthase: HPSJM_00885.
Step 5: Porphobilinogen => Hydroxymethylbilane. 4 Porphobilinogen + H2O <=> Hydroxymethylbilane + 4 Ammonia (R00084, EC 2.5.1.61). Catalysed by hydroxymethylbilane synthase: hemC (HPSJM_01310).
Step 6: Hydroxymethylbilane => Uroporphyrinogen III. Hydroxymethylbilane <=> Uroporphyrinogen III + H2O (R03165, EC 4.2.1.75). Catalysed by uroporphyrinogen-III synthase: hemD (HPSJM_06105).
Step 7: Uroporphyrinogen III => Coproporphyrinogen III. Uroporphyrinogen III <=> Coproporphyrinogen III + 4 CO2 (R03197, EC 4.1.1.37). Catalysed by uroporphyrinogen decarboxylase: hemE (HPSJM_03060).
Step 8: Coproporphyrinogen III => Protoporphyrinogen IX. Coproporphyrinogen III + 2 S-Adenosyl-L-methionine <=> Protoporphyrinogen IX + 2 CO2 + 2 L-Methionine + 2 5'-Deoxyadenosine (R06895, EC 1.3.98.3). Catalysed by oxygen-independent coproporphyrinogen III oxidase: HPSJM_03385.
Step 9: Protoporphyrinogen IX => Protoporphyrin. Protoporphyrinogen IX + 3 Acceptor <=> Protoporphyrin + 3 Reduced acceptor (R12605, EC 1.3.99.-). Catalysed by protoporphyrinogen IX oxidase: HPSJM_07570.
Step 10: Protoporphyrin => Heme. Protoporphyrin + Fe2+ <=> Heme + 2 H+ (R00310, EC 4.98.1.1). Catalysed by protoporphyrin/coproporphyrin ferrochelatase: hemH (HPSJM_05310).

Further reactions
- Coproporphyrin III => Fe-coproporphyrin III. Fe-coproporphyrin III + 2 H+ <=> Coproporphyrin III + Fe2+ (R11329, EC 4.99.1.9). Catalysed by protoporphyrin/coproporphyrin ferrochelatase: hemH.
- Uroporphyrinogen I => Coproporphyrinogen I. Uroporphyrinogen I <=> Coproporphyrinogen I + 4 CO2 (R04972, EC 4.1.1.37). Catalysed by uroporphyrinogen decarboxylase: hemE.
- Heme => Biliverdin-IX-delta + Fe2+. Heme + 3 Reduced acceptor + 3 Oxygen <=> Biliverdin-IX-delta + CO + Fe2+ + 3 Acceptor + 3 H2O (R11816, EC 1.14.99.58). Catalysed by heme oxygenase (biliverdin-IX-beta and delta-forming): HPSJM_01705.
- Heme => Biliverdin-IX-beta + Fe2+. Heme + 3 Reduced acceptor + 3 Oxygen <=> Biliverdin-IX-beta + CO + Fe2+ + 3 Acceptor + 3 H2O (R11817, EC 1.14.99.58). Catalysed by heme oxygenase (biliverdin-IX-beta and delta-forming): HPSJM_01705.

Modules complete in this genome
- Heme biosynthesis, plants and bacteria, glutamate => heme (M00121)
